37330.24 (emmamglass/ProbioticsAndWomensHealth): Biotin metabolism
Organism: Nocardia nova
7 reactions and 19 genes.
The model file names no subsystems; reactions are grouped by the subsystem or pathway that their identifiers have in BiGG, VMH, KEGG or MetaCyc, so a group may be only a fragment of its pathway.
The model names genes by KEGG entries, such as sok:D0B54_02900. These are probably homologs, not this organism's own genes.

1. S-Adenosyl-L-Methionine:Malonyl-Coa O-Methyltransferase (rxn16385_c), EC 2.1.1.197
   S-Adenosyl-L-methionine + Malonyl-CoA <=> Malonyl-CoA methyl ester + S-Adenosyl-homocysteine  (cytosol)
   Genes: sok:D0B54_02900 or lrz:BJI69_03875 or psts:E05_08660 or sgl:SG0905 or abf:AMK58_27275

2. Biotin:CoA ligase (AMP-forming) (rxn00792_c), EC 6.2.1.11, 6.3.4.10, 6.3.4.11
   BIOT + ATP => Biotinyl-5-AMP + PPi  (cytosol)
   Genes: halr:EFA46_000630 or nno:NONO_c11550 or dvu:DVU2557

3. Biotinyl-5'-AMP:apo-[carboxylase] ligase (AMP-forming) (rxn06864_c), EC 6.3.4.10, 6.3.4.11, 6.3.4.15
   Apo-[carboxylase] + Biotinyl-5-AMP <=> Holo-[carboxylase] + AMP + 2 H+  (cytosol)
   Genes: halr:EFA46_000630 or nno:NONO_c11550 or dvu:DVU2557

4. 6-Carboxyhexanoyl-Coa:L-Alanine C-Carboxyhexanoyltransferase (Decarboxylating) (rxn02297_c), EC 2.3.1.47
   L-Alanine + H+ + Pimeloyl-CoA <=> 8-Amino-7-oxononanoate + CoA + CO2  (cytosol)
   Genes: nno:NONO_c24090 or nno:NONO_c02180 or rfa:A3L23_02929 or pbj:VN24_09140 or scs:Sta7437_0083

5. 7,8-diaminonanoate transaminase (rxn27779_c), EC 2.6.1.62
   S-Adenosyl-L-methionine + 8-Amino-7-oxononanoate <=> S-Adenosyl-4-methylthio-2-oxobutanoate + 7-8-Diaminononanoate  (cytosol)
   Genes: nno:NONO_c24080

6. 7,8-Diaminononanoate:carbon-dioxide cyclo-ligase (rxn27785_c), EC 6.3.3.3
   7-8-Diaminononanoate + ATP + CO2 => Dethiobiotin + ADP + Phosphate + 3 H+  (cytosol)
   Genes: nno:NONO_c24100 or sgl:SG1466

7. Pimelyl-[Acyl-Carrier Protein] Methyl Ester Hydrolase (rxn16573_c), EC 3.1.1.85
   O-[S-(6-methoxycarbonylhexanoyl)pantetheine-4'-phosphoryl]-L-serine(1-) residue + H2O <=> 7-Hydroxy-7-oxoheptanoyl-[acyl-carrier protein] + Methanol  (cytosol)
   Genes: nlc:EBAPG3_012315 or gsu:GSU2628 or gme:Gmet_0843